GCA_900447045.1 (dienerlab/2026_strain_course): palmitoleate biosynthesis I (from (5Z)-dodec-5-enoate)
Organism: an organism or community that the file does not name
81 reactions and 7 genes.

reaction | equation | compartment | EC | gene rule | PMID
rxn05324_c0: Dodecanoyl-[acyl-carrier protein]:malonyl-CoA C-acyltransferase(decarboxylating, oxoacyl- and enoyl-reducing) | H+ + NADH + (2E)-Dodecenoyl-[acp] -> NAD + Dodecanoyl-ACP | cytosol | 1.3.1.9 | UAWH01000016_1_194 | -
rxn05345_c0: dodecanoyl-[acyl-carrier-protein]:malonyl-[acyl-carrier-protein] C-acyltransferase (decarboxylating) | H+ + Dodecanoyl-ACP + Malonyl-acyl-carrierprotein- -> CO2 + 3-oxotetradecanoyl-acp + ACP | cytosol | 2.3.1.179, 2.3.1.41 | UAWH01000016_1_191 or UAWH01000016_1_192 or UAWH01000016_1_196 | -
rxn05342_c0: (3R)-3-Hydroxytetradecanoyl-[acyl-carrier-protein]:NADP+ oxidoreductase | NADP + HMA <-> H+ + NADPH + 3-oxotetradecanoyl-acp | cytosol | 1.1.1.100 | UAWH01000016_1_192 | -
rxn06556_c0: Dodecanoyl-[acyl-carrier-protein] hydrolase | H2O + Dodecanoyl-ACP -> H+ + ACP + ddca | cytosol | 3.1.2.21 | UAWH01000005_1_379 or UAWH01000014_1_131 | -
rxn05329_c0: (3R)-3-Hydroxybutanoyl-[acyl-carrier-protein] hydro-lyase | (R)-3-Hydroxybutanoyl-[acyl-carrier protein] -> H2O + But-2-enoyl-[acyl-carrier protein] | cytosol | 4.2.1.59 | UAWH01000016_1_189 | -
rxn05322_c0: Butyryl-[acyl-carrier protein]:malonyl-CoA C-acyltransferase(decarboxylating, oxoacyl- and enoyl-reducing) | H+ + NADH + But-2-enoyl-[acyl-carrier protein] -> NAD + Butyryl-ACP | cytosol | 1.3.1.9 | UAWH01000016_1_194 | -
rxn05346_c0: butyryl-[acyl-carrier protein]:malonyl-[acyl-carrier-protein] C-acyltransferase (decarboxylating) | H+ + Butyryl-ACP + Malonyl-acyl-carrierprotein- -> CO2 + 3-Oxohexanoyl-[acp] + ACP | cytosol | 2.3.1.179, 2.3.1.41 | UAWH01000016_1_191 or UAWH01000016_1_192 or UAWH01000016_1_196 | -
rxn05337_c0: (3R)-3-Hydroxyhexanoyl-[acyl-carrier-protein]:NADP+ oxidoreductase | NADP + D-3-Hydroxyhexanoyl-[acp] <-> H+ + NADPH + 3-Oxohexanoyl-[acp] | cytosol | 1.1.1.100 | UAWH01000016_1_192 | -
rxn07981_c0: 3-hydroxyacyl-[acyl-carrier-protein] dehydratase (n-C4:0) | (R)-3-Hydroxyacyl-[acyl-carrier protein] <-> H2O + But-2-enoyl-[acyl-carrier protein] | cytosol | 4.2.1.59 | UAWH01000016_1_189 | -
rxn05330_c0: (3R)-3-Hydroxybutanoyl-[acyl-carrier-protein] hydro-lyase | D-3-Hydroxyhexanoyl-[acp] <-> H2O + (2E)-Hexenoyl-[acp] | cytosol | 4.2.1.59 | UAWH01000016_1_189 or UAWH01000016_1_192 | -
rxn05326_c0: Hexanoyl-[acyl-carrier protein]:malonyl-CoA C-acyltransferase(decarboxylating, oxoacyl- and enoyl-reducing) | H+ + NADH + (2E)-Hexenoyl-[acp] -> NAD + Hexanoyl-ACP | cytosol | 1.3.1.9 | UAWH01000016_1_194 | -
rxn05350_c0: hexanoyl-[acyl-carrier protein]:malonyl-[acyl-carrier-protein] C-acyltransferase (decarboxylating) | H+ + Hexanoyl-ACP + Malonyl-acyl-carrierprotein- -> CO2 + 3-oxooctanoyl-acp + ACP | cytosol | 2.3.1.179, 2.3.1.41 | UAWH01000016_1_191 or UAWH01000016_1_192 or UAWH01000016_1_196 | -
rxn05341_c0: (3R)-3-Hydroxyoctanoyl-[acyl-carrier-protein]:NADP+ oxidoreductase | NADP + (R)-3-Hydroxyoctanoyl-[acyl-carrier protein] <-> H+ + NADPH + 3-oxooctanoyl-acp | cytosol | 1.1.1.100 | UAWH01000016_1_192 | -
rxn05332_c0: (3R)-3-Hydroxypalmitoyl-[acyl-carrier-protein] hydro-lyase | R-3-hydroxypalmitoyl-acyl-carrierprotein- <-> H2O + (2E)-Hexadecenoyl-[acp] | cytosol | 4.2.1.59 | UAWH01000016_1_189 or UAWH01000016_1_192 | -
rxn05328_c0: Hexadecanoyl-[acyl-carrier protein]:malonyl-CoA C-acyltransferase(decarboxylating, oxoacyl- and enoyl-reducing) | H+ + NADH + (2E)-Hexadecenoyl-[acp] -> NAD + hexadecanoyl-acp | cytosol | 1.3.1.9 | UAWH01000016_1_194 | -
rxn08392_c0: trans hexadecenoyl-[acp] reductase | H+ + NADH + (2E)-Hexadecenoyl-[acp] -> NAD + Palmitoyl-ACP | cytosol | 1.3.1.9 | UAWH01000016_1_194 | -
rxn08001_c0: 3-oxoacyl-[acyl-carrier-protein] synthase (n-C18:0) | H+ + Malonyl-acyl-carrierprotein- + Palmitoyl-ACP -> CO2 + ACP + 3-Oxooctadecanoyl-[acyl-carrier protein] | cytosol | 2.3.1.179, 2.3.1.41 | UAWH01000016_1_191 | -
rxn07992_c0: 3-oxoacyl-[acyl-carrier-protein] reductase (n-C18:0) | H+ + NADPH + 3-Oxooctadecanoyl-[acyl-carrier protein] <-> NADP + R-3-Hydroxyoctadecanoyl-acyl-carrierprotein- | cytosol | 1.1.1.100 | UAWH01000016_1_192 | -
rxn07979_c0: 3-hydroxyacyl-[acyl-carrier-protein] dehydratase (n-C18:0) | R-3-Hydroxyoctadecanoyl-acyl-carrierprotein- -> H2O + trans-octadec-2-enoyl-[acyl-carrier protein] | cytosol | 4.2.1.59 | UAWH01000016_1_189 | -
rxn05334_c0: (3R)-3-Hydroxybutanoyl-[acyl-carrier-protein] hydro-lyase | (R)-3-Hydroxyoctanoyl-[acyl-carrier protein] -> H2O + (2E)-Octenoyl-[acp] | cytosol | 4.2.1.59 | UAWH01000016_1_189 or UAWH01000016_1_192 | -
rxn05325_c0: Octanoyl-[acyl-carrier protein]:malonyl-CoA C-acyltransferase(decarboxylating, oxoacyl- and enoyl-reducing) | H+ + NADH + (2E)-Octenoyl-[acp] -> NAD + Octanoyl-ACP | cytosol | 1.3.1.9 | UAWH01000016_1_194 | -
rxn05343_c0: Octanoyl-[acyl-carrier protein]:malonyl-[acyl-carrier-protein] C-acyltransferase (decarboxylating) | H+ + Octanoyl-ACP + Malonyl-acyl-carrierprotein- -> CO2 + 3-oxodecanoyl-acp + ACP | cytosol | 2.3.1.179, 2.3.1.41 | UAWH01000016_1_191 or UAWH01000016_1_192 or UAWH01000016_1_196 | -
rxn05338_c0: (3R)-3-Hydroxydecanoyl-[acyl-carrier-protein]:NADP+ oxidoreductase | H+ + NADPH + 3-oxodecanoyl-acp -> NADP + (R)-3-Hydroxydecanoyl-[acyl-carrier protein] | cytosol | 1.1.1.100 | UAWH01000016_1_192 | -
rxn05333_c0: (3R)-3-Hydroxybutanoyl-[acyl-carrier-protein] hydro-lyase | (R)-3-Hydroxydecanoyl-[acyl-carrier protein] <-> H2O + (2E)-Decenoyl-[acp] | cytosol | 4.2.1.59 | UAWH01000016_1_189 or UAWH01000016_1_192 | -
rxn05327_c0: Decanoyl-[acyl-carrier protein]:malonyl-CoA C-acyltransferase(decarboxylating, oxoacyl- and enoyl-reducing) | H+ + NADH + (2E)-Decenoyl-[acp] -> NAD + Decanoyl-ACP | cytosol | 1.3.1.9 | UAWH01000016_1_194 | -
rxn05348_c0: Decanoyl-[acyl-carrier protein]:malonyl-[acyl-carrier-protein] C-acyltransferase (decarboxylating) | H+ + Decanoyl-ACP + Malonyl-acyl-carrierprotein- -> CO2 + 3-oxododecanoyl-acp + ACP | cytosol | 2.3.1.179, 2.3.1.41 | UAWH01000016_1_191 or UAWH01000016_1_192 or UAWH01000016_1_196 | -
rxn05340_c0: (3R)-3-Hydroxydodecanoyl-[acyl-carrier-protein]:NADP+ oxidoreductase | NADP + D-3-Hydroxydodecanoyl-[acp] <-> H+ + NADPH + 3-oxododecanoyl-acp | cytosol | 1.1.1.100 | UAWH01000016_1_192 | -
rxn08433_c0: fatty-acyl-ACP hydrolase | H2O + Decanoyl-ACP -> H+ + ACP + Decanoate | cytosol | 3.1.2.14 | - | -
rxn08438_c0: fatty-acyl-ACP hydrolase | H2O + Octanoyl-ACP -> H+ + ACP + octanoate | cytosol | 3.1.2.14 | - | -
rxn05335_c0: (3R)-3-Hydroxypalmitoyl-[acyl-carrier-protein] hydro-lyase | HMA <-> H2O + (2E)-Tetradecenoyl-[acp] | cytosol | 4.2.1.59 | UAWH01000016_1_189 or UAWH01000016_1_192 | -
rxn05323_c0: Tetradecanoyl-[acyl-carrier protein]:malonyl-CoA C-acyltransferase(decarboxylating, oxoacyl- and enoyl-reducing) | H+ + NADH + (2E)-Tetradecenoyl-[acp] -> NAD + Myristoyl-ACP | cytosol | 1.3.1.9 | UAWH01000016_1_194 | -
rxn05344_c0: Tetradecanoyl-[acyl-carrier protein]:malonyl-[acyl-carrier-protein] C-acyltransferase (decarboxylating) | H+ + Myristoyl-ACP + Malonyl-acyl-carrierprotein- -> CO2 + 3-oxohexadecanoyl-acp + ACP | cytosol | 2.3.1.179, 2.3.1.41 | UAWH01000016_1_191 or UAWH01000016_1_192 or UAWH01000016_1_196 | -
rxn05336_c0: (3R)-3-Hydroxypalmitoyl-[acyl-carrier-protein]:NADP+ oxidoreductase | NADP + R-3-hydroxypalmitoyl-acyl-carrierprotein- <-> H+ + NADPH + 3-oxohexadecanoyl-acp | cytosol | 1.1.1.100 | UAWH01000016_1_192 | -
rxn08434_c0: fatty-acyl-ACP hydrolase | H2O + Myristoyl-ACP -> H+ + ACP + Myristic acid | cytosol | 3.1.2.14 | - | -
rxn05339_c0: (3R)-3-Hydroxybutanoyl-[acyl-carrier protein]:NADP+ oxidoreductase | NADP + (R)-3-Hydroxybutanoyl-[acyl-carrier protein] <-> H+ + NADPH + Acetoacetyl-ACP | cytosol | 1.1.1.100 | UAWH01000016_1_192 | -
rxn05347_c0: Acyl-[acyl-carrier-protein]:malonyl-[acyl-carrier-protein] C-acyltransferase (decarboxylating) | H+ + Malonyl-acyl-carrierprotein- + Acetyl-ACP -> CO2 + Acetoacetyl-ACP + ACP | cytosol | 2.3.1.179, 2.3.1.41 | UAWH01000016_1_191 or UAWH01000016_1_192 or UAWH01000016_1_196 | -
rxn05360_c0: 4-methyl-3-oxo-hexanoyl-ACP:NADP+ oxidoreductase | H+ + NADPH + 4-methyl-3-oxo-hexanoyl-ACP <-> NADP + 4-methyl-3-hydroxy-hexanoyl-ACP | cytosol | 1.1.1.100 | UAWH01000016_1_192 | -
rxn05364_c0: 6-methyl-3-oxo-octanoyl-ACP:NADP+ oxidoreductase | H+ + NADPH + 6-methyl-3-oxo-octanoyl-ACP <-> NADP + 6-methyl-3-hydroxy-octanoyl-ACP | cytosol | 1.1.1.100 | UAWH01000016_1_192 | -
rxn05368_c0: 8-methyl-3-oxo-decanoyl-ACP:NADP+ oxidoreductase | H+ + NADPH + 8-methyl-3-oxo-decanoyl-ACP <-> NADP + 8-methyl-3-hydroxy-decanoyl-ACP | cytosol | 1.1.1.100 | UAWH01000016_1_192 | -
rxn05372_c0: 10-methyl-3-oxo-dodecanoyl-ACP:NADP+ oxidoreductase | H+ + NADPH + 10-methyl-3-oxo-dodecanoyl-ACP <-> NADP + 10-methyl-3-hydroxy-dodecanoyl-ACP | cytosol | 1.1.1.100 | UAWH01000016_1_192 | -
rxn05376_c0: 12-methyl-3-oxo-tetra-decanoyl-ACP:NADP+ oxidoreductase | H+ + NADPH + 12-methyl-3-oxo-tetra-decanoyl-ACP <-> NADP + 12-methyl-3-hydroxy-tetra-decanoyl-ACP | cytosol | 1.1.1.100 | UAWH01000016_1_192 | -
rxn05380_c0: 14-methyl-3-oxo-hexa-decanoyl-ACP:NADP+ oxidoreductase | H+ + NADPH + 14-methyl-3-oxo-hexa-decanoyl-ACP <-> NADP + 14-methyl-3-hydroxy-hexa-decanoyl-ACP | cytosol | 1.1.1.100 | UAWH01000016_1_192 | -
rxn05385_c0: 5-methyl-3-oxo-hexanoyl-ACP:NADP+ oxidoreductase | H+ + NADPH + 5-methyl-3-oxo-hexanoyl-ACP <-> NADP + 5-methyl-3-hydroxy-hexanoyl-ACP | cytosol | 1.1.1.100 | UAWH01000016_1_192 | -
rxn05389_c0: 7-methyl-3-oxo-octanoyl-ACP:NADP+ oxidoreductase | H+ + NADPH + 7-methyl-3-oxo-octanoyl-ACP <-> NADP + 7-methyl-3-hydroxy-octanoyl-ACP | cytosol | 1.1.1.100 | UAWH01000016_1_192 | -
rxn05393_c0: 9-methyl-3-oxo-decanoyl-ACP:NADP+ oxidoreductase | H+ + NADPH + 9-methyl-3-oxo-decanoyl-ACP <-> NADP + 9-methyl-3-hydroxy-decanoyl-ACP | cytosol | 1.1.1.100 | UAWH01000016_1_192 | -
rxn05397_c0: 11-methyl-3-oxo-dodecanoyl-ACP:NADP+ oxidoreductase | H+ + NADPH + 11-methyl-3-oxo-dodecanoyl-ACP <-> NADP + 11-methyl-3-hydroxy-dodecanoyl-ACP | cytosol | 1.1.1.100 | UAWH01000016_1_192 | -
rxn05401_c0: 13-methyl-3-oxo-tetra-decanoyl-ACP:NADP+ oxidoreductase | H+ + NADPH + 13-methyl-3-oxo-tetra-decanoyl-ACP <-> NADP + 13-methyl-3-hydroxy-tetra-decanoyl-ACP | cytosol | 1.1.1.100 | UAWH01000016_1_192 | -
rxn05405_c0: 15-methyl-3-oxo-hexa-decanoyl-ACP:NADP+ oxidoreductase | H+ + NADPH + 15-methyl-3-oxo-hexa-decanoyl-ACP <-> NADP + 15-methyl-3-hydroxy-hexa-decanoyl-ACP | cytosol | 1.1.1.100 | UAWH01000016_1_192 | -
rxn05410_c0: 4-methyl-3-oxo-pentanoyl-ACP:NADP+ oxidoreductase | H+ + NADPH + 4-methyl-3-oxo-pentanoyl-ACP <-> NADP + 4-methyl-3-hydroxy-pentanoyl-ACP | cytosol | 1.1.1.100 | UAWH01000016_1_192 | -
rxn05414_c0: 6-methyl-3-oxo-heptanoyl-ACP:NADP+ oxidoreductase | H+ + NADPH + 6-methyl-3-oxo-heptanoyl-ACP <-> NADP + 6-methyl-3-hydroxy-heptanoyl-ACP | cytosol | 1.1.1.100 | UAWH01000016_1_192 | -
rxn05418_c0: 8-methyl-3-oxo-nonanoyl-ACP:NADP+ oxidoreductase | H+ + NADPH + 8-methyl-3-oxo-nonanoyl-ACP <-> NADP + 8-methyl-3-hydroxy-nonanoyl-ACP | cytosol | 1.1.1.100 | UAWH01000016_1_192 | -
rxn05422_c0: 10-methyl-3-oxo-undecanoyl-ACP:NADP+ oxidoreductase | H+ + NADPH + 10-methyl-3-oxo-undecanoyl-ACP <-> NADP + 10-methyl-3-hydroxy-undecanoyl-ACP | cytosol | 1.1.1.100 | UAWH01000016_1_192 | -
rxn05426_c0: 12-methyl-3-oxo-tridecanoyl-ACP:NADP+ oxidoreductase | H+ + NADPH + 12-methyl-3-oxo-tridecanoyl-ACP <-> NADP + 12-methyl-3-hydroxy-tridecanoyl-ACP | cytosol | 1.1.1.100 | UAWH01000016_1_192 | -
rxn05430_c0: 14-methyl-3-oxo-pentadecanoyl-ACP:NADP+ oxidoreductase | H+ + NADPH + 14-methyl-3-oxo-pentadecanoyl-ACP <-> NADP + 14-methyl-3-hydroxy-pentadecanoyl-ACP | cytosol | 1.1.1.100 | UAWH01000016_1_192 | -
rxn05461_c0: 3-Hydroxyoctodecanoyl-ACP:NADP+ oxidoreductase | H+ + NADPH + 3-Oxooctodecanoyl-ACP <-> NADP + 3-Hydroxyoctodecanoyl-ACP | cytosol | 1.1.1.100 | UAWH01000016_1_192 | -
rxn05994_c0: acyl-[acyl-carrier-protein]:NAD+ oxidoreductase | H+ + NADH + trans-2,3-Dehydroacyl-[acyl-carrier protein] -> NAD + Acyl-[acyl-carrier protein] | cytosol | 1.3.1.9 | UAWH01000016_1_194 | -
rxn06698_c0: (3R)-3-Hydroxypalmitoyl-[acyl-carrier protein] hydro-lyase | R-3-hydroxypalmitoyl-acyl-carrierprotein- <-> H2O + 2-Hexadecenoyl-[acyl-carrier protein] | cytosol | 4.2.1.59 | UAWH01000016_1_189 | -
rxn07579_c0: rxn07579 | H+ + NADH + (2E)-Octadecenoyl-[acp] -> NAD + Stearoyl-[acyl-carrier protein] | cytosol | 1.3.1.9 | UAWH01000016_1_194 | -
rxn34724_c0: RXN-9548 | H2O + Stearoyl-[acyl-carrier protein] -> H+ + ACP + ocdca | cytosol | 3.1.2.14 | - | -
rxn07997_c0: 3-oxoacyl-[acyl-carrier-protein] synthase (n-C12:1) | H+ + Malonyl-acyl-carrierprotein- + cis-dec-3-enoyl-[acyl-carrier protein] -> CO2 + ACP + 3-oxo-cis-dodec-5-enoyl-[acyl-carrier protein] | cytosol | 2.3.1.179, 2.3.1.41 | UAWH01000016_1_191 | -
rxn07987_c0: 3-oxoacyl-[acyl-carrier-protein] reductase (n-C12:1) | H+ + NADPH + 3-oxo-cis-dodec-5-enoyl-[acyl-carrier protein] <-> NADP + (R)-3-hydroxy-cis-dodec-5-enoyl-[acyl-carrier protein] | cytosol | 1.1.1.100 | UAWH01000016_1_192 | -
rxn07976_c0: 3-hydroxyacyl-[acyl-carrier-protein] dehydratase (n-C12:1) | (R)-3-hydroxy-cis-dodec-5-enoyl-[acyl-carrier protein] -> H2O + trans-3-cis-5-dodecenoyl-[acyl-carrier protein] | cytosol | 4.2.1.59 | UAWH01000016_1_189 | -
rxn08386_c0: enoyl-[acyl-carrier-protein] reductase (NADH) (n-C12:1) | H+ + NADH + trans-3-cis-5-dodecenoyl-[acyl-carrier protein] <-> NAD + cis-dodec-5-enoyl-[acyl-carrier protein] | cytosol | 1.3.1.9 | UAWH01000016_1_194 | -
rxn07998_c0: 3-oxoacyl-[acyl-carrier-protein] synthase (n-C14:1) | H+ + Malonyl-acyl-carrierprotein- + cis-dodec-5-enoyl-[acyl-carrier protein] -> CO2 + ACP + 3-oxo-cis-myristol-7-eoyl-[acyl-carrier protein] | cytosol | 2.3.1.179, 2.3.1.41 | UAWH01000016_1_191 | -
rxn07989_c0: 3-oxoacyl-[acyl-carrier-protein] reductase (n-C14:1) | H+ + NADPH + 3-oxo-cis-myristol-7-eoyl-[acyl-carrier protein] <-> NADP + (R)-3-hydroxy-cis-myristol-7-eoyl-[acyl-carrier protein] | cytosol | 1.1.1.100 | UAWH01000016_1_192 | -
rxn07977_c0: 3-hydroxyacyl-[acyl-carrier-protein] dehydratase (n-C14:1) | (R)-3-hydroxy-cis-myristol-7-eoyl-[acyl-carrier protein] -> H2O + trans-3-cis-7-myristoleoyl-[acyl-carrier protein] | cytosol | 4.2.1.59 | UAWH01000016_1_189 | -
rxn08390_c0: enoyl-[acyl-carrier-protein] reductase (NADH) (n-C14:1) | H+ + NADH + trans-3-cis-7-myristoleoyl-[acyl-carrier protein] <-> NAD + Tetradecenoyl-ACP | cytosol | 1.3.1.9 | UAWH01000016_1_194 | -
rxn08000_c0: 3-oxoacyl-[acyl-carrier-protein] synthase (n-C16:1) | H+ + Malonyl-acyl-carrierprotein- + Tetradecenoyl-ACP -> CO2 + ACP + 3-oxo-cis-palm-9-eoyl-[acyl-carrier protein] | cytosol | 2.3.1.179, 2.3.1.41 | UAWH01000016_1_191 | -
rxn07991_c0: 3-oxoacyl-[acyl-carrier-protein] reductase (n-C16:1) | H+ + NADPH + 3-oxo-cis-palm-9-eoyl-[acyl-carrier protein] <-> NADP + (R)-3-hydroxy-cis-palm-9-eoyl-[acyl-carrier protein] | cytosol | 1.1.1.100 | UAWH01000016_1_192 | -
rxn07978_c0: 3-hydroxyacyl-[acyl-carrier-protein] dehydratase (n-C16:1) | (R)-3-hydroxy-cis-palm-9-eoyl-[acyl-carrier protein] -> H2O + trans-3-cis-9-palmitoleoyl-[acyl-carrier protein] | cytosol | 4.2.1.59 | UAWH01000016_1_189 | -
rxn08394_c0: enoyl-[acyl-carrier-protein] reductase (NADH) (n-C16:1) | H+ + NADH + trans-3-cis-9-palmitoleoyl-[acyl-carrier protein] <-> NAD + Hexadecenoyl-ACP | cytosol | 1.3.1.9 | UAWH01000016_1_194 | -
rxn08002_c0: 3-oxoacyl-[acyl-carrier-protein] synthase (n-C18:1) | H+ + Malonyl-acyl-carrierprotein- + Hexadecenoyl-ACP -> CO2 + ACP + 3-oxo-cis-vacc-11-enoyl-[acyl-carrier protein] | cytosol | 2.3.1.179, 2.3.1.41 | UAWH01000016_1_191 | -
rxn07993_c0: 3-oxoacyl-[acyl-carrier-protein] reductase (n-C18:1) | H+ + NADPH + 3-oxo-cis-vacc-11-enoyl-[acyl-carrier protein] <-> NADP + (R)-3-hydroxy-cis-vacc-11-enoyl-[acyl-carrier protein] | cytosol | 1.1.1.100 | UAWH01000016_1_192 | -
rxn07980_c0: 3-hydroxyacyl-[acyl-carrier-protein] dehydratase (n-C18:1) | (R)-3-hydroxy-cis-vacc-11-enoyl-[acyl-carrier protein] -> H2O + trans-3-cis-11-vacceoyl-[acyl-carrier protein] | cytosol | 4.2.1.59 | UAWH01000016_1_189 | -
rxn08398_c0: enoyl-[acyl-carrier-protein] reductase (NADH) (n-C18:1) | H+ + NADH + trans-3-cis-11-vacceoyl-[acyl-carrier protein] <-> NAD + Octadecenoyl-ACP | cytosol | 1.3.1.9 | UAWH01000016_1_194 | -
rxn09456_c0: fatty-acyl-ACP hydrolase | H2O + Octadecanoyl-ACP -> H+ + ACP + ocdca | cytosol | 3.1.2.14 | - | -
rxn13667_c0: b-ketoacyl synthetase (Iso-C14:0) | 12 H+ + 8 NADPH + 4 Malonyl-acyl-carrierprotein- + Iso-C6:0 ACP -> 4 H2O + 4 CO2 + 8 NADP + 4 ACP + Iso-C14:0 ACP | cytosol | 2.3.1.179, 2.3.1.41 | UAWH01000016_1_191 | -
rxn13668_c0: b-ketoacyl synthetase (Iso-C15:0) | 12 H+ + 8 NADPH + 4 Malonyl-acyl-carrierprotein- + Iso-C7:0 ACP -> 4 H2O + 4 CO2 + 8 NADP + 4 ACP + iso-C15:0 ACP | cytosol | 2.3.1.179, 2.3.1.41 | UAWH01000016_1_191 | -
rxn13669_c0: b-ketoacyl synthetase (C15:0) | 15 H+ + 10 NADPH + 5 Malonyl-acyl-carrierprotein- + Fatty Acid (n-C5:0 ACP) -> 5 H2O + 5 CO2 + 10 NADP + 5 ACP + pentadecanoyl-ACP (n-C15:0ACP) | cytosol | 2.3.1.179, 2.3.1.41 | UAWH01000016_1_191 | -
rxn13671_c0: b-ketoacyl synthetase (Iso-C16:0) | 15 H+ + 10 NADPH + 5 Malonyl-acyl-carrierprotein- + Iso-C6:0 ACP -> 5 H2O + 5 CO2 + 10 NADP + 5 ACP + Iso-C16:0 ACP | cytosol | 2.3.1.179, 2.3.1.41 | UAWH01000016_1_191 | -
rxn13673_c0: b-ketoacyl synthetase (C17:0) | 18 H+ + 12 NADPH + 6 Malonyl-acyl-carrierprotein- + Fatty Acid (n-C5:0 ACP) -> 6 H2O + 6 CO2 + 12 NADP + 6 ACP + heptadecanoyl-ACP (n-C17:0ACP) | cytosol | 2.3.1.179, 2.3.1.41 | UAWH01000016_1_191 | -

Genes: UAWH01000016_1_194, UAWH01000016_1_189, UAWH01000016_1_192, UAWH01000016_1_191, UAWH01000016_1_196, UAWH01000005_1_379, UAWH01000014_1_131